Biosynthesis of cofactors - Xylophilus rhododendri (part 2 of 2)
KEGG pathway xyk01240
Organism: Xylophilus rhododendri (Prokaryotes > Bacteria > Betaproteobacteria > Xylophilus)
Projected from a reference pathway through KEGG orthologs, so not all of it need apply to this organism.

## De novo pyrimidine biosynthesis, glutamine (+ PRPP) => UMP (module M00051, partly present)
(3) N-Carbamoyl-L-aspartate => (S)-Dihydroorotate. (S)-Dihydroorotate + H2O <=> N-Carbamoyl-L-aspartate (R01993, EC 3.5.2.3). Catalysed by dihydroorotase: pyrC (GT347_07735), GT347_09845.
(4) (S)-Dihydroorotate => Orotate. (S)-Dihydroorotate + Quinone <=> Orotate + Hydroquinone (R01868, EC 1.3.5.2). Catalysed by dihydroorotate dehydrogenase: GT347_03815.
(5) Orotate + 5-Phospho-alpha-D-ribose 1-diphosphate => Orotidine 5'-phosphate. Orotidine 5'-phosphate + Diphosphate <=> Orotate + 5-Phospho-alpha-D-ribose 1-diphosphate (R01870, EC 2.4.2.10). Catalysed by orotate phosphoribosyltransferase: pyrE (GT347_14275).
(6) Orotidine 5'-phosphate => UMP. Orotidine 5'-phosphate <=> UMP + CO2 (R00965, EC 4.1.1.23). Catalysed by orotidine-5'-phosphate decarboxylase: pyrF (GT347_13485).

## NAD biosynthesis, aspartate => quinolinate => NAD (module M00115, partly present)
(1) L-Aspartate => Iminoaspartate. L-Aspartate + Oxygen <=> Iminoaspartate + Hydrogen peroxide (R00481, EC 1.4.3.16). Catalysed by L-aspartate oxidase: nadB (GT347_17635). Alternatively: L-Aspartate + NAD+ <=> Iminoaspartate + NADH + H+ (R07410, EC 1.4.1.21). Catalysed by aspartate dehydrogenase: GT347_06945. Alternatively: L-Aspartate + NADP+ <=> Iminoaspartate + NADPH + H+ (R07407, EC 1.4.1.21). Catalysed by aspartate dehydrogenase: GT347_06945.
(2) Iminoaspartate => Quinolinate. Quinolinate + 2 H2O + Orthophosphate <=> Iminoaspartate + Glycerone phosphate (R04292, EC 2.5.1.72). Catalysed by quinolinate synthase: nadA (GT347_17640).
(3) Quinolinate => Nicotinate D-ribonucleotide. Nicotinate D-ribonucleotide + Diphosphate + CO2 <=> Quinolinate + 5-Phospho-alpha-D-ribose 1-diphosphate (R03348, EC 2.4.2.19). Catalysed by nicotinate-nucleotide pyrophosphorylase (carboxylating): nadC (GT347_17645).
(4) Nicotinate D-ribonucleotide => Deamino-NAD+. Reaction R03005. No gene is listed for this step.
(5) Deamino-NAD+ => NAD+. ATP + Deamino-NAD+ + L-Glutamine + H2O <=> AMP + Diphosphate + NAD+ + L-Glutamate (R00257, EC 6.3.5.1). Catalysed by NAD+ synthase (glutamine-hydrolysing): GT347_13045.

## Thiamine biosynthesis, prokaryotes, AIR (+ DXP/glycine) => TMP/TPP (module M00895, partly present)
(1) Sulfur-carrier protein => Adenylyl-[sulfur-carrier protein]. Reaction R07459. No gene is listed for this step.
(2) Adenylyl-[sulfur-carrier protein] => Thiocarboxy-[sulfur-carrier protein]. Reaction R07461. No gene is listed for this step.
(3) New starting compound: Glycine => Iminoglycine. Glycine + Oxygen <=> Iminoglycine + Hydrogen peroxide (R07463, EC 1.4.3.19). Catalysed by glycine oxidase: GT347_15700.
(4) 1-Deoxy-D-xylulose 5-phosphate + Iminoglycine + Thiocarboxy-[sulfur-carrier protein] => 2-[(2R,5Z)-2-Carboxy-4-methylthiazol-5(2H)-ylidene]ethyl phosphate. 1-Deoxy-D-xylulose 5-phosphate + Iminoglycine + Thiocarboxy-[sulfur-carrier protein] <=> 2-[(2R,5Z)-2-Carboxy-4-methylthiazol-5(2H)-ylidene]ethyl phosphate + Sulfur-carrier protein + 2 H2O (R10247, EC 2.8.1.10). Catalysed by thiazole synthase: GT347_15710.
(5) 2-[(2R,5Z)-2-Carboxy-4-methylthiazol-5(2H)-ylidene]ethyl phosphate => 2-(2-Carboxy-4-methylthiazol-5-yl)ethyl phosphate. Reaction R09977. No gene is listed for this step.
(6) New starting compound: Aminoimidazole ribotide => 4-Amino-2-methyl-5-(phosphooxymethyl)pyrimidine. Aminoimidazole ribotide + S-Adenosyl-L-methionine <=> 4-Amino-2-methyl-5-(phosphooxymethyl)pyrimidine + 5'-Deoxyadenosine + L-Methionine + Formate + CO (R03472, EC 4.1.99.17). Catalysed by phosphomethylpyrimidine synthase: thiC (GT347_15695).
(7) 4-Amino-2-methyl-5-(phosphooxymethyl)pyrimidine => 4-Amino-5-hydroxymethyl-2-methylpyrimidine diphosphate. ATP + 4-Amino-2-methyl-5-(phosphooxymethyl)pyrimidine <=> ADP + 4-Amino-5-hydroxymethyl-2-methylpyrimidine diphosphate (R04509, EC 2.7.4.7). Catalysed by hydroxymethylpyrimidine/phosphomethylpyrimidine kinase: GT347_09910; hydroxymethylpyrimidine kinase / phosphomethylpyrimidine kinase / thiamine-phosphate diphosphorylase: thiD (GT347_15715).
(8) 4-Amino-5-hydroxymethyl-2-methylpyrimidine diphosphate + 2-(2-Carboxy-4-methylthiazol-5-yl)ethyl phosphate => Thiamin monophosphate. 4-Amino-5-hydroxymethyl-2-methylpyrimidine diphosphate + 2-(2-Carboxy-4-methylthiazol-5-yl)ethyl phosphate <=> Thiamin monophosphate + Diphosphate + CO2 (R10712, EC 2.5.1.3). Catalysed by hydroxymethylpyrimidine kinase / phosphomethylpyrimidine kinase / thiamine-phosphate diphosphorylase: thiD.
(9) Thiamin monophosphate => Thiamin diphosphate. ATP + Thiamin monophosphate <=> ADP + Thiamin diphosphate (R00617, EC 2.7.4.16). Catalysed by thiamine-monophosphate kinase: thiL (GT347_12010).

## Ubiquinone biosynthesis, prokaryotes, chorismate (+ polyprenyl-PP) => ubiquinol (module M00117, partly present)
(1) Chorismate <=> 4-Hydroxybenzoate. Reaction R01302. No gene is listed for this step.
(2) 4-Hydroxybenzoate + all-trans-Polyprenyl diphosphate => 4-Hydroxy-3-polyprenylbenzoate. all-trans-Polyprenyl diphosphate + 4-Hydroxybenzoate <=> 4-Hydroxy-3-polyprenylbenzoate + Diphosphate (R05000, EC 2.5.1.39). Catalysed by 4-hydroxybenzoate polyprenyltransferase: GT347_15165.
(3) 4-Hydroxy-3-polyprenylbenzoate => 2-Polyprenylphenol. Reaction R04985. No gene is listed for this step.
(4) 2-Polyprenylphenol => 2-Polyprenyl-6-hydroxyphenol. Reaction R08768. No gene is listed for this step.
(5) 2-Polyprenyl-6-hydroxyphenol => 2-Polyprenyl-6-methoxyphenol. 2-Polyprenyl-6-hydroxyphenol + S-Adenosyl-L-methionine <=> 2-Polyprenyl-6-methoxyphenol + S-Adenosyl-L-homocysteine (R08769, EC 2.1.1.222). Catalysed by 2-polyprenyl-6-hydroxyphenyl methylase / 3-demethylubiquinone-9 3-methyltransferase: ubiG (GT347_19425).
(6) 2-Polyprenyl-6-methoxyphenol => 2-Methoxy-6-all-trans-polyprenyl-1,4-benzoquinol. Reaction R12658. No gene is listed for this step.
(7) 2-Methoxy-6-all-trans-polyprenyl-1,4-benzoquinol => 5-Methoxy-2-methyl-3-(all-trans-polyprenyl)benzene-1,4-diol. S-Adenosyl-L-methionine + 2-Methoxy-6-all-trans-polyprenyl-1,4-benzoquinol <=> S-Adenosyl-L-homocysteine + 5-Methoxy-2-methyl-3-(all-trans-polyprenyl)benzene-1,4-diol (R09737, EC 2.1.1.201). Catalysed by demethylmenaquinone methyltransferase / 2-methoxy-6-polyprenyl-1,4-benzoquinol methylase: ubiE (GT347_07450).
(8) 5-Methoxy-2-methyl-3-(all-trans-polyprenyl)benzene-1,4-diol => 3-Demethylubiquinol. 5-Methoxy-2-methyl-3-(all-trans-polyprenyl)benzene-1,4-diol + Reduced acceptor + Oxygen <=> 3-Demethylubiquinol + Acceptor + H2O (R12067, EC 1.14.99.60). Catalysed by 3-demethoxyubiquinol 3-hydroxylase: coq7 (GT347_09965).
(9) 3-Demethylubiquinol => Ubiquinol. S-Adenosyl-L-methionine + 3-Demethylubiquinol <=> S-Adenosyl-L-homocysteine + Ubiquinol (R12657, EC 2.1.1.64). Catalysed by 2-polyprenyl-6-hydroxyphenyl methylase / 3-demethylubiquinone-9 3-methyltransferase: ubiG.

## Pyridoxal phosphate biosynthesis, erythrose-4P => pyridoxal-P (module M00124, partly present)
(1) D-Erythrose 4-phosphate <=> 4-Phospho-D-erythronate. Reaction R01825. No gene is listed for this step.
(2) 4-Phospho-D-erythronate <=> 2-Oxo-3-hydroxy-4-phosphobutanoate. Reaction R04210. No gene is listed for this step.
(3) 2-Oxo-3-hydroxy-4-phosphobutanoate <=> O-Phospho-4-hydroxy-L-threonine. O-Phospho-4-hydroxy-L-threonine + 2-Oxoglutarate <=> 2-Oxo-3-hydroxy-4-phosphobutanoate + L-Glutamate (R05085, EC 2.6.1.52). Catalysed by phosphoserine aminotransferase: serC (GT347_19410).
(4) O-Phospho-4-hydroxy-L-threonine => 2-Amino-3-oxo-4-phosphonooxybutyrate. O-Phospho-4-hydroxy-L-threonine + NAD+ <=> 2-Amino-3-oxo-4-phosphonooxybutyrate + NADH + H+ (R05681, EC 1.1.1.262). Catalysed by 4-hydroxythreonine-4-phosphate dehydrogenase: GT347_00460, pdxA (GT347_09355).
(5) 2-Amino-3-oxo-4-phosphonooxybutyrate => 3-Amino-2-oxopropyl phosphate. 2-Amino-3-oxo-4-phosphonooxybutyrate <=> 3-Amino-2-oxopropyl phosphate + CO2 (R07406, EC 1.1.1.262). Catalysed by 4-hydroxythreonine-4-phosphate dehydrogenase: GT347_00460, pdxA.
(6) 3-Amino-2-oxopropyl phosphate => Pyridoxine phosphate. 3-Amino-2-oxopropyl phosphate + 1-Deoxy-D-xylulose 5-phosphate <=> Pyridoxine phosphate + Orthophosphate + 2 H2O (R05838, EC 2.6.99.2). Catalysed by pyridoxine 5-phosphate synthase: GT347_08505.
(7) Pyridoxine phosphate => Pyridoxal phosphate. Pyridoxine phosphate + Oxygen <=> Hydrogen peroxide + Pyridoxal phosphate (R00278, EC 1.4.3.5). Catalysed by pyridoxamine 5'-phosphate oxidase: pdxH (GT347_03660).

## Pantothenate biosynthesis, valine/L-aspartate => pantothenate (module M00119, partly present)
(1) L-Valine <=> 3-Methyl-2-oxobutanoic acid. L-Valine + 2-Oxoglutarate <=> 3-Methyl-2-oxobutanoic acid + L-Glutamate (R01214, EC 2.6.1.42). Catalysed by branched-chain amino acid aminotransferase: GT347_14190, GT347_17660.
(2) 3-Methyl-2-oxobutanoic acid => 2-Dehydropantoate. 5,10-Methylenetetrahydrofolate + 3-Methyl-2-oxobutanoic acid + H2O <=> Tetrahydrofolate + 2-Dehydropantoate (R01226, EC 2.1.2.11). Catalysed by 3-methyl-2-oxobutanoate hydroxymethyltransferase: panB (GT347_23295).
(3) 2-Dehydropantoate => (R)-Pantoate. (R)-Pantoate + NADP+ <=> 2-Dehydropantoate + NADPH + H+ (R02472, EC 1.1.1.169). Catalysed by 2-dehydropantoate 2-reductase: GT347_00475, GT347_10730, GT347_26615.
(4) New starting compound: L-Aspartate => beta-Alanine. Reaction R00489. No gene is listed for this step.
(5) (R)-Pantoate + beta-Alanine => Pantothenate. ATP + (R)-Pantoate + beta-Alanine <=> AMP + Diphosphate + Pantothenate (R02473, EC 6.3.2.1). Catalysed by pantoate--beta-alanine ligase: GT347_23275.

## Molybdenum cofactor biosynthesis, GTP => molybdenum cofactor (module M00880, partly present)
(1) GTP => (8S)-3',8-Cyclo-7,8-dihydroguanosine 5'-triphosphate. GTP + S-Adenosyl-L-methionine + Reduced acceptor <=> (8S)-3',8-Cyclo-7,8-dihydroguanosine 5'-triphosphate + 5'-Deoxyadenosine + L-Methionine + Acceptor (R09394, EC 4.1.99.22). Catalysed by GTP 3',8-cyclase: moaA (GT347_02260).
(2) (8S)-3',8-Cyclo-7,8-dihydroguanosine 5'-triphosphate => Precursor Z. Reaction R11372. No gene is listed for this step.
(3) Precursor Z => Molybdopterin. Precursor Z + 2 Thiocarboxy-[sulfur-carrier protein] <=> Molybdopterin + 2 Sulfur-carrier protein (R09395, EC 2.8.1.12). Catalysed by molybdopterin synthase catalytic subunit: GT347_23850.
(4) Molybdopterin => Adenylated molybdopterin. ATP + Molybdopterin <=> Diphosphate + Adenylated molybdopterin (R09726, EC 2.7.7.75). Catalysed by molybdopterin adenylyltransferase: GT347_25960.
(5) Adenylated molybdopterin => Molybdoenzyme molybdenum cofactor. Adenylated molybdopterin + Molybdate <=> Molybdoenzyme molybdenum cofactor + AMP + H2O (R09735, EC 2.10.1.1). Catalysed by molybdopterin molybdotransferase: GT347_23840.

## C1-unit interconversion, prokaryotes (module M00140, partly present)
(1) Tetrahydrofolate => 5,10-Methylenetetrahydrofolate. 5,10-Methylenetetrahydrofolate + Glycine + H2O <=> Tetrahydrofolate + L-Serine (R00945, EC 2.1.2.1). Catalysed by glycine hydroxymethyltransferase: GT347_14145, GT347_19795.
(2) 5,10-Methylenetetrahydrofolate <=> 5,10-Methenyltetrahydrofolate. 5,10-Methylenetetrahydrofolate + NADP+ <=> 5,10-Methenyltetrahydrofolate + NADPH (R01220, EC 1.5.1.5). Catalysed by methylenetetrahydrofolate dehydrogenase (NADP+) / methenyltetrahydrofolate cyclohydrolase: folD (GT347_03795).
(3) 5,10-Methenyltetrahydrofolate <=> 10-Formyltetrahydrofolate. 5,10-Methenyltetrahydrofolate + H2O <=> 10-Formyltetrahydrofolate + H+ (R01655, EC 3.5.4.9). Catalysed by methylenetetrahydrofolate dehydrogenase (NADP+) / methenyltetrahydrofolate cyclohydrolase: folD.
(4) 10-Formyltetrahydrofolate => Tetrahydrofolate. Reaction R00943. No gene is listed for this step.

## Further reactions
  Uroporphyrinogen III => Precorrin 2. 2 S-Adenosyl-L-methionine + Uroporphyrinogen III <=> 2 S-Adenosyl-L-homocysteine + Precorrin 2 (R03194, EC 2.1.1.107). Catalysed by uroporphyrin-III C-methyltransferase: cobA (GT347_26080); uroporphyrin-III C-methyltransferase: GT347_20460.
  Sirohydrochlorin => Cobalt-sirohydrochlorin. Sirohydrochlorin + Cobalt ion <=> Cobalt-sirohydrochlorin + 2 H+ (R05807, EC 4.99.1.3). Catalysed by sirohydrochlorin cobaltochelatase: GT347_00235.
  Cobyrinate => Cob(II)yrinate a,c diamide. Cobyrinate + 2 L-Glutamine + 2 ATP + 2 H2O <=> Cob(II)yrinate a,c diamide + 2 L-Glutamate + 2 ADP + 2 Orthophosphate (R05815, EC 6.3.5.11). Catalysed by cobyrinic acid a,c-diamide synthase: GT347_03030.
  Hydrogenobyrinate => Hydrogenobyrinate a,c diamide. Hydrogenobyrinate + 2 L-Glutamine + 2 ATP + 2 H2O <=> Hydrogenobyrinate a,c diamide + 2 Orthophosphate + 2 L-Glutamate + 2 ADP (R05224, EC 6.3.5.9). Catalysed by cobyrinic acid a,c-diamide synthase: GT347_03030.
  Demethylmenaquinol => Menaquinol. Demethylmenaquinol + S-Adenosyl-L-methionine <=> Menaquinol + S-Adenosyl-L-homocysteine (R09736, EC 2.1.1.163). Catalysed by demethylmenaquinone methyltransferase / 2-methoxy-6-polyprenyl-1,4-benzoquinol methylase: ubiE.
  Coproporphyrin III => Fe-coproporphyrin III. Fe-coproporphyrin III + 2 H+ <=> Coproporphyrin III + Fe2+ (R11329, EC 4.99.1.9). Catalysed by protoporphyrin/coproporphyrin ferrochelatase: GT347_00710.
  D-Glucose 1-phosphate => UDP-glucose. UTP + D-Glucose 1-phosphate <=> Diphosphate + UDP-glucose (R00289, EC 2.7.7.9). Catalysed by UTP--glucose-1-phosphate uridylyltransferase: galU (GT347_20445).
  UDP-glucose => UDP-glucuronate. UDP-glucose + H2O + 2 NAD+ <=> UDP-glucuronate + 2 NADH + 2 H+ (R00286, EC 1.1.1.22). Catalysed by UDPglucose 6-dehydrogenase: GT347_19495.
  L-Gulonate => L-Gulono-1,4-lactone. L-Gulono-1,4-lactone + H2O <=> L-Gulonate (R02933, EC 3.1.1.17). Catalysed by gluconolactonase: GT347_00405, GT347_05650, GT347_08910, GT347_25570.
  3-Aminopropanal => beta-Alanine. 3-Aminopropanal + NAD+ + H2O <=> beta-Alanine + NADH + H+ (R00904, EC 1.2.1.3). Catalysed by aldehyde dehydrogenase (NAD+): GT347_06370, GT347_17840, GT347_24990.
  8-Amino-7-(carboxyamino)nonanoate => Dethiobiotin. 8-Amino-7-(carboxyamino)nonanoate + ATP <=> Dethiobiotin + ADP + Orthophosphate (R12934, EC 6.3.3.3). Catalysed by dethiobiotin synthetase: bioD.
  Chorismate => 4-Amino-4-deoxychorismate. Chorismate + L-Glutamine <=> 4-Amino-4-deoxychorismate + L-Glutamate (R01716, EC 2.6.1.85). Catalysed by para-aminobenzoate synthetase / 4-amino-4-deoxychorismate lyase: pabB (GT347_14335).
  4-Amino-4-deoxychorismate => 4-Aminobenzoate. 4-Amino-4-deoxychorismate <=> 4-Aminobenzoate + Pyruvate (R05553, EC 4.1.3.38). Catalysed by para-aminobenzoate synthetase / 4-amino-4-deoxychorismate lyase: pabB.
  Phylloquinone => Phylloquinol. Phylloquinone + NADH + H+ <=> Phylloquinol + NAD+ (R03816, EC 1.6.5.2). Catalysed by NAD(P)H dehydrogenase (quinone): GT347_24295; NAD(P)H dehydrogenase (quinone): GT347_25775.
  Heme => Heme O. Heme + H2O + trans,trans-Farnesyl diphosphate <=> Heme O + Diphosphate (R07411, EC 2.5.1.141). Catalysed by heme o synthase: GT347_16350.
  Heme O => Heme A. Heme O + H2O + 2 Acceptor <=> Heme A + 2 Reduced acceptor (R07412, EC 1.17.99.9). Catalysed by heme a synthase: GT347_16345.
  GTP => 7,8-Dihydroneopterin 3'-triphosphate. GTP + H2O <=> 7,8-Dihydroneopterin 3'-triphosphate + Formate (R00424, EC 3.5.4.16). Catalysed by GTP cyclohydrolase IA: GT347_07385.
  7,8-Dihydroneopterin 3'-triphosphate => 6-Pyruvoyltetrahydropterin. 7,8-Dihydroneopterin 3'-triphosphate <=> 6-Pyruvoyltetrahydropterin + Triphosphate (R04286, EC 4.2.3.12). Catalysed by 6-pyruvoyltetrahydropterin/6-carboxytetrahydropterin synthase: GT347_07560.
  4-Methyl-5-(2-phosphooxyethyl)thiazole + 4-Amino-5-hydroxymethyl-2-methylpyrimidine diphosphate => Thiamin monophosphate. 4-Amino-5-hydroxymethyl-2-methylpyrimidine diphosphate + 4-Methyl-5-(2-phosphooxyethyl)thiazole <=> Diphosphate + Thiamin monophosphate (R03223, EC 2.5.1.3). Catalysed by hydroxymethylpyrimidine kinase / phosphomethylpyrimidine kinase / thiamine-phosphate diphosphorylase: thiD.
  Menaquinone => Menaquinol. Menaquinone + H+ + NADH <=> Menaquinol + NAD+ (R02964, EC 1.6.5.2). Catalysed by NAD(P)H dehydrogenase (quinone): GT347_24295; NAD(P)H dehydrogenase (quinone): GT347_25775.
  NAD+ => NADP+. ATP + NAD+ <=> ADP + NADP+ (R00104, EC 2.7.1.23). Catalysed by NAD+ kinase: GT347_16545.
  Dihydrofolate <=> Folate. Dihydrofolate + NAD+ <=> Folate + NADH + H+ (R02235, EC 1.5.1.3). Catalysed by dihydrofolate reductase: GT347_19745.
  Folate => Tetrahydrofolate. Tetrahydrofolate + 2 NAD+ <=> Folate + 2 NADH + 2 H+ (R00937, EC 1.5.1.3). Catalysed by dihydrofolate reductase: GT347_19745.
  Tetrahydrofolate <=> THF-L-glutamate. ATP + Tetrahydrofolate + L-Glutamate <=> ADP + Orthophosphate + THF-L-glutamate (R00942, EC 6.3.2.17). Catalysed by dihydrofolate synthase / folylpolyglutamate synthase: folC.
  Folate => Tetrahydrofolate. Tetrahydrofolate + 2 NADP+ <=> Folate + 2 NADPH + 2 H+ (R00940, EC 1.5.1.3). Catalysed by dihydrofolate reductase: GT347_19745.
  Dihydrofolate <=> Folate. Dihydrofolate + NADP+ <=> Folate + NADPH + H+ (R02236, EC 1.5.1.3). Catalysed by dihydrofolate reductase: GT347_19745.
  4-Amino-5-hydroxymethyl-2-methylpyrimidine => 4-Amino-2-methyl-5-(phosphooxymethyl)pyrimidine. ATP + 4-Amino-5-hydroxymethyl-2-methylpyrimidine <=> ADP + 4-Amino-2-methyl-5-(phosphooxymethyl)pyrimidine (R03471, EC 2.7.1.49). Catalysed by hydroxymethylpyrimidine/phosphomethylpyrimidine kinase: GT347_09910; hydroxymethylpyrimidine kinase / phosphomethylpyrimidine kinase / thiamine-phosphate diphosphorylase: thiD.
  Enzyme N6-(dihydrolipoyl)lysine <=> Enzyme N6-(lipoyl)lysine. Enzyme N6-(dihydrolipoyl)lysine + NAD+ <=> Enzyme N6-(lipoyl)lysine + NADH + H+ (R07618, EC 1.8.1.4). Catalysed by dihydrolipoyl dehydrogenase: lpdA (GT347_03765), lpdA (GT347_23890).
  L-Methionine => S-Adenosyl-L-methionine. Orthophosphate + Diphosphate + S-Adenosyl-L-methionine <=> ATP + L-Methionine + H2O (R00177, EC 2.5.1.6). Catalysed by S-adenosylmethionine synthetase: GT347_09690.
  Nicotinamide => Nicotinate. Nicotinamide + H2O <=> Nicotinate + Ammonia (R01268, EC 3.5.1.19). Catalysed by nicotinamidase/pyrazinamidase: pncA (GT347_16830).
  Nicotinate => Nicotinate D-ribonucleotide. Nicotinate D-ribonucleotide + Diphosphate + ADP + Orthophosphate <=> Nicotinate + 5-Phospho-alpha-D-ribose 1-diphosphate + ATP + H2O + H+ (R01724, EC 6.3.4.21). Catalysed by nicotinate phosphoribosyltransferase: pncB (GT347_26455).
  Cob(I)alamin => Cobamide coenzyme. ATP + Cob(I)alamin <=> Triphosphate + Cobamide coenzyme (R01492, EC 2.5.1.17). Catalysed by cob(I)alamin adenosyltransferase: cobO.
  3-(4-Hydroxyphenyl)pyruvate => Homogentisate. 3-(4-Hydroxyphenyl)pyruvate + Oxygen <=> Homogentisate + CO2 (R02521, EC 1.13.11.27). Catalysed by 4-hydroxyphenylpyruvate dioxygenase: hppD (GT347_22260).
  L-Cysteine => [Enzyme]-S-sulfanylcysteine. [Enzyme]-cysteine + L-Cysteine <=> [Enzyme]-S-sulfanylcysteine + L-Alanine (R07460, EC 2.8.1.7). Catalysed by cysteine desulfurase: GT347_03940.
  Reduced FMN => Dimethylbenzimidazole. Reduced FMN + Oxygen <=> Dimethylbenzimidazole + D-Erythrose 4-phosphate + H2O (R09083, EC 1.13.11.79). Catalysed by 5,6-dimethylbenzimidazole synthase: bluB (GT347_08685).
  7,8-Dihydrobiopterin => Tetrahydrobiopterin. Tetrahydrobiopterin + NADP+ <=> 7,8-Dihydrobiopterin + NADPH + H+ (R11765, EC 1.5.1.3). Catalysed by dihydrofolate reductase: GT347_19745.
  THF-polyglutamate <=> THF-polyglutamate. ATP + THF-polyglutamate(n) + L-Glutamate <=> ADP + Orthophosphate + THF-polyglutamate(n+1) (R04241, EC 6.3.2.17). Catalysed by dihydrofolate synthase / folylpolyglutamate synthase: folC.

## Modules complete in this genome
  Riboflavin biosynthesis, plants and bacteria, GTP => riboflavin/FMN/FAD (M00125)
  Tetrahydrofolate biosynthesis, GTP => THF (M00126)
  Adenine ribonucleotide biosynthesis, IMP => ADP,ATP (M00049)
  Pyrimidine ribonucleotide biosynthesis, UMP => UDP/UTP,CDP/CTP (M00052)
  Glutathione biosynthesis, glutamate => glutathione (M00118)
  Coenzyme A biosynthesis, pantothenate => CoA (M00120)
  Cobalamin biosynthesis, cobyrinate a,c-diamide => cobalamin (M00122)
  Biotin biosynthesis, pimeloyl-ACP/CoA => biotin (M00123)
  Lipoic acid biosynthesis, plants and bacteria, octanoyl-ACP => dihydrolipoyl-E2/H (M00881)
